# Microbial metabolism in diverse environments - Paracoccus yeei (part 1 of 3)
KEGG pathway pye01120
Organism: Paracoccus yeei (Prokaryotes > Bacteria > Alphaproteobacteria > Paracoccus)
Projected from a reference pathway through KEGG orthologs, so not all of it need apply to this organism.
Class: Pathway map

Ethylmalonyl pathway (module M00373, complete in this genome):
(1) Acetyl-CoA <=> Acetoacetyl-CoA. 2 Acetyl-CoA <=> CoA + Acetoacetyl-CoA (R00238, EC 2.3.1.9). Catalysed by acetyl-CoA C-acetyltransferase: A6J80_00710, A6J80_01180, A6J80_04890, A6J80_07290, A6J80_09305.
(2) Acetoacetyl-CoA <=> (R)-3-Hydroxybutanoyl-CoA. (R)-3-Hydroxybutanoyl-CoA + NADP+ <=> Acetoacetyl-CoA + NADPH + H+ (R01977, EC 1.1.1.36). Catalysed by acetoacetyl-CoA reductase: A6J80_07295.
(3) (R)-3-Hydroxybutanoyl-CoA <=> Crotonoyl-CoA. (R)-3-Hydroxybutanoyl-CoA <=> Crotonoyl-CoA + H2O (R03027, EC 4.2.1.55). Catalysed by 3-hydroxybutyryl-CoA dehydratase: A6J80_02655.
(4) Crotonoyl-CoA <=> (2S)-Ethylmalonyl-CoA. (2S)-Ethylmalonyl-CoA + NADP+ <=> Crotonoyl-CoA + CO2 + NADPH + H+ (R09291, EC 1.3.1.85). Catalysed by crotonyl-CoA carboxylase/reductase: ccrA (A6J80_12555).
(5) (2S)-Ethylmalonyl-CoA <=> (2R)-Ethylmalonyl-CoA (R09979, EC 5.1.99.1). Catalysed by methylmalonyl-CoA/ethylmalonyl-CoA epimerase: mce (A6J80_14305).
(6) (2R)-Ethylmalonyl-CoA <=> (2S)-Methylsuccinyl-CoA (R09292, EC 5.4.99.63). Catalysed by ethylmalonyl-CoA mutase: A6J80_12665.
(7) (2S)-Methylsuccinyl-CoA <=> 2-Methylfumaryl-CoA. (2S)-Methylsuccinyl-CoA + Electron-transferring flavoprotein <=> 2-Methylfumaryl-CoA + Reduced electron-transferring flavoprotein (R09293, EC 1.3.8.12). Catalysed by (2S)-methylsuccinyl-CoA dehydrogenase: A6J80_04750.
(8) 2-Methylfumaryl-CoA <=> L-erythro-3-Methylmalyl-CoA. L-erythro-3-Methylmalyl-CoA <=> 2-Methylfumaryl-CoA + H2O (R05076, EC 4.2.1.148). Catalysed by 2-methylfumaryl-CoA hydratase: A6J80_13315.
(9) L-erythro-3-Methylmalyl-CoA <=> Propanoyl-CoA + Glyoxylate. Propanoyl-CoA + Glyoxylate <=> L-erythro-3-Methylmalyl-CoA (R00934, EC 4.1.3.24). Catalysed by malyl-CoA/(S)-citramalyl-CoA lyase: A6J80_07835.
(10) Glyoxylate <=> L-Malyl-CoA. L-Malyl-CoA <=> Acetyl-CoA + Glyoxylate (R00473, EC 4.1.3.24). Catalysed by malyl-CoA/(S)-citramalyl-CoA lyase: A6J80_07835.
(11) L-Malyl-CoA <=> (S)-Malate. L-Malyl-CoA + H2O <=> (S)-Malate + CoA (R10612, EC 3.1.2.30). Catalysed by (3S)-malyl-CoA thioesterase: A6J80_13300.
(12) From the product of step 9: Propanoyl-CoA <=> (S)-Methylmalonyl-CoA. ATP + Propanoyl-CoA + HCO3- <=> ADP + Orthophosphate + (S)-Methylmalonyl-CoA (R01859, EC 6.4.1.3). Catalysed by propionyl-CoA carboxylase alpha subunit: A6J80_17705; propionyl-CoA carboxylase beta subunit: A6J80_17730.
(13) (S)-Methylmalonyl-CoA <=> (R)-Methylmalonyl-CoA. (R)-Methylmalonyl-CoA <=> (S)-Methylmalonyl-CoA (R02765, EC 5.1.99.1). Catalysed by methylmalonyl-CoA/ethylmalonyl-CoA epimerase: mce.
(14) (R)-Methylmalonyl-CoA <=> Succinyl-CoA (R00833, EC 5.4.99.2). Catalysed by methylmalonyl-CoA mutase: A6J80_17685.

Reductive pentose phosphate cycle (Calvin cycle) (module M00165, complete in this genome):
(1) CO2 + D-Ribulose 1,5-bisphosphate <=> 3-Phospho-D-glycerate. D-Ribulose 1,5-bisphosphate + CO2 + H2O <=> 2 3-Phospho-D-glycerate (R00024, EC 4.1.1.39). Catalysed by ribulose-bisphosphate carboxylase large chain: rbcL (A6J80_11690); ribulose-bisphosphate carboxylase small chain: A6J80_11695.
(2) 3-Phospho-D-glycerate <=> 3-Phospho-D-glyceroyl phosphate. ATP + 3-Phospho-D-glycerate <=> ADP + 3-Phospho-D-glyceroyl phosphate (R01512, EC 2.7.2.3). Catalysed by phosphoglycerate kinase: pgk (A6J80_06505).
(3) 3-Phospho-D-glyceroyl phosphate <=> D-Glyceraldehyde 3-phosphate. D-Glyceraldehyde 3-phosphate + Orthophosphate + NAD+ <=> 3-Phospho-D-glyceroyl phosphate + NADH + H+ (R01061, EC 1.2.1.12). Catalysed by glyceraldehyde 3-phosphate dehydrogenase (phosphorylating): gap (A6J80_04470).
(4) D-Glyceraldehyde 3-phosphate <=> Glycerone phosphate (R01015, EC 5.3.1.1). Catalysed by triosephosphate isomerase (TIM): A6J80_14330.
(5) D-Glyceraldehyde 3-phosphate + Glycerone phosphate <=> D-Fructose 1,6-bisphosphate. D-Fructose 1,6-bisphosphate <=> Glycerone phosphate + D-Glyceraldehyde 3-phosphate (R01068, EC 4.1.2.13). Catalysed by fructose-bisphosphate aldolase, class II: A6J80_00830, A6J80_11685.
(6) D-Fructose 1,6-bisphosphate <=> D-Fructose 6-phosphate. D-Fructose 1,6-bisphosphate + H2O <=> D-Fructose 6-phosphate + Orthophosphate (R00762, EC 3.1.3.11). Catalysed by fructose-1,6-bisphosphatase I: A6J80_00835, A6J80_11670; fructose-1,6-bisphosphatase II / sedoheptulose-1,7-bisphosphatase: glpX (A6J80_05485).
(7) D-Fructose 6-phosphate + D-Glyceraldehyde 3-phosphate <=> D-Erythrose 4-phosphate + D-Xylulose 5-phosphate (R01067, EC 2.2.1.1). Catalysed by transketolase: tkt (A6J80_09160), tkt (A6J80_11680), tkt (A6J80_19155).
(8) D-Erythrose 4-phosphate + Glycerone phosphate <=> Sedoheptulose 1,7-bisphosphate. Sedoheptulose 1,7-bisphosphate <=> Glycerone phosphate + D-Erythrose 4-phosphate (R01829, EC 4.1.2.13). Catalysed by fructose-bisphosphate aldolase, class II: A6J80_00830, A6J80_11685.
(9) From the product of step 7: D-Erythrose 4-phosphate + D-Fructose 6-phosphate <=> Sedoheptulose 7-phosphate + D-Glyceraldehyde 3-phosphate. Sedoheptulose 7-phosphate + D-Glyceraldehyde 3-phosphate <=> D-Erythrose 4-phosphate + D-Fructose 6-phosphate (R08575, EC 2.2.1.2). Catalysed by transaldolase: fsa (A6J80_09150), fsa (A6J80_12315).
(10) From the product of step 8: Sedoheptulose 1,7-bisphosphate <=> Sedoheptulose 7-phosphate. Sedoheptulose 1,7-bisphosphate + H2O <=> Sedoheptulose 7-phosphate + Orthophosphate (R01845, EC 3.1.3.11, 3.1.3.37). Catalysed by fructose-1,6-bisphosphatase II / sedoheptulose-1,7-bisphosphatase: glpX.
(11) Sedoheptulose 7-phosphate + D-Glyceraldehyde 3-phosphate <=> D-Ribose 5-phosphate + D-Xylulose 5-phosphate (R01641, EC 2.2.1.1). Catalysed by transketolase: tkt.
(12) D-Ribose 5-phosphate <=> D-Ribulose 5-phosphate (R01056, EC 5.3.1.6). Catalysed by ribose 5-phosphate isomerase A: A6J80_02620.
(13) From the product of step 11: D-Xylulose 5-phosphate <=> D-Ribulose 5-phosphate. D-Ribulose 5-phosphate <=> D-Xylulose 5-phosphate (R01529, EC 5.1.3.1). Catalysed by ribulose-phosphate 3-epimerase: A6J80_11705.
(14) D-Ribulose 5-phosphate <=> D-Ribulose 1,5-bisphosphate. ATP + D-Ribulose 5-phosphate <=> ADP + D-Ribulose 1,5-bisphosphate (R01523, EC 2.7.1.19). Catalysed by phosphoribulokinase: A6J80_11675.

Nicotinate degradation, nicotinate => fumarate (module M00622, complete in this genome):
(1) Nicotinate <=> 6-Hydroxynicotinate. Nicotinate + H2O + 2 Ferricytochrome <=> 6-Hydroxynicotinate + 2 Ferrocytochrome + 2 H+ (R09473, EC 1.17.2.1). Catalysed by nicotinate dehydrogenase subunit A: A6J80_23240; nicotinate dehydrogenase subunit B: A6J80_23235.
(2) 6-Hydroxynicotinate <=> 2,5-Dihydroxypyridine. 6-Hydroxynicotinate + NADH + Oxygen + H+ <=> 2,5-Dihydroxypyridine + NAD+ + CO2 + H2O (R08764, EC 1.14.13.114). Catalysed by 6-hydroxynicotinate 3-monooxygenase: A6J80_23230.
(3) 2,5-Dihydroxypyridine <=> N-Formylmaleamic acid. 2,5-Dihydroxypyridine + Oxygen <=> N-Formylmaleamic acid (R09125, EC 1.13.11.9). Catalysed by 2,5-dihydroxypyridine 5,6-dioxygenase: A6J80_00020, A6J80_23200.
(4) N-Formylmaleamic acid <=> Maleamate. N-Formylmaleamic acid + H2O <=> Maleamate + Formate (R09126, EC 3.5.1.106). Catalysed by N-formylmaleamate deformylase: A6J80_00015.
(5) Maleamate <=> Maleic acid. Maleic acid + Ammonia <=> Maleamate + H2O (R03540, EC 3.5.1.107). Catalysed by maleamate amidohydrolase: A6J80_00025, A6J80_03050, A6J80_23195.
(6) Maleic acid <=> Fumarate (R01087, EC 5.2.1.1). Catalysed by maleate isomerase: A6J80_00010, A6J80_20870, eutA (A6J80_21880), A6J80_23210.

Entner-Doudoroff pathway, glucose-6P => glyceraldehyde-3P + pyruvate (module M00008, complete in this genome):
(1) beta-D-Glucose 6-phosphate <=> D-Glucono-1,5-lactone 6-phosphate. beta-D-Glucose 6-phosphate + NADP+ <=> D-Glucono-1,5-lactone 6-phosphate + NADPH + H+ (R02736, EC 1.1.1.363, 1.1.1.49). Catalysed by glucose-6-phosphate 1-dehydrogenase: zwf (A6J80_12900).
(2) D-Glucono-1,5-lactone 6-phosphate <=> 6-Phospho-D-gluconate. D-Glucono-1,5-lactone 6-phosphate + H2O <=> 6-Phospho-D-gluconate (R02035, EC 3.1.1.31). Catalysed by 6-phosphogluconolactonase: pgl (A6J80_12905).
(3) 6-Phospho-D-gluconate <=> 2-Dehydro-3-deoxy-6-phospho-D-gluconate. 6-Phospho-D-gluconate <=> 2-Dehydro-3-deoxy-6-phospho-D-gluconate + H2O (R02036, EC 4.2.1.12). Catalysed by phosphogluconate dehydratase: A6J80_12885.
(4) 2-Dehydro-3-deoxy-6-phospho-D-gluconate <=> D-Glyceraldehyde 3-phosphate + Pyruvate (R05605, EC 4.1.2.14). Catalysed by 2-dehydro-3-deoxyphosphogluconate aldolase / (4S)-4-hydroxy-2-oxoglutarate aldolase: A6J80_03750.

Ectoine degradation, ectoine => aspartate (module M00919, complete in this genome):
(1) Ectoine <=> N(alpha)-Acetyl-L-2,4-diaminobutyrate. Ectoine + H2O <=> N(alpha)-Acetyl-L-2,4-diaminobutyrate (R09800, EC 3.5.4.44). Catalysed by ectoine hydrolase: doeA (A6J80_21895).
(2) N(alpha)-Acetyl-L-2,4-diaminobutyrate <=> L-2,4-Diaminobutanoate. N(alpha)-Acetyl-L-2,4-diaminobutyrate + H2O <=> L-2,4-Diaminobutanoate + Acetate (R09801, EC 3.5.1.125). Catalysed by N2-acetyl-L-2,4-diaminobutanoate deacetylase: doeB (A6J80_21900).
(3) L-2,4-Diaminobutanoate <=> L-Aspartate 4-semialdehyde. L-Glutamate + L-Aspartate 4-semialdehyde <=> 2-Oxoglutarate + L-2,4-Diaminobutanoate (R06977, EC 2.6.1.76). Catalysed by L-2,4-diaminobutyrate transaminase: A6J80_21910.
(4) L-Aspartate 4-semialdehyde <=> L-Aspartate. L-Aspartate 4-semialdehyde + NAD+ + H2O <=> L-Aspartate + NADH + H+ (R09805, EC 1.2.1.-). Catalysed by aspartate-semialdehyde dehydrogenase: A6J80_21905.

Assimilatory nitrate reduction, nitrate => ammonia (module M00531, complete in this genome):
(1) Nitrate <=> Nitrite. Nitrite + Acceptor + H2O <=> Nitrate + Reduced acceptor (R00798, EC 1.7.99.-). Catalysed by nitrate reductase / nitrite oxidoreductase, alpha subunit: A6J80_19830; nitrate reductase / nitrite oxidoreductase, beta subunit: narH (A6J80_19825); assimilatory nitrate reductase catalytic subunit: A6J80_00870; nitrate reductase gamma subunit: narI (A6J80_19815).
(2) Nitrite <=> Ammonia. Ammonia + 3 NAD+ + 2 H2O <=> Nitrite + 3 NADH + 3 H+ (R00787, EC 1.7.1.4). Catalysed by nitrite reductase [NAD(P)H] small subunit: nirD (A6J80_00880); nitrite reductase [NAD(P)H] large subunit: A6J80_00885. Alternatively: Ammonia + 3 NADP+ + 2 H2O <=> Nitrite + 3 NADPH + 3 H+ (R00789, EC 1.7.1.4). Catalysed by nitrite reductase [NAD(P)H] small subunit: nirD; nitrite reductase [NAD(P)H] large subunit: A6J80_00885.

Phosphate acetyltransferase-acetate kinase pathway, acetyl-CoA => acetate (module M00579, complete in this genome):
(1) Acetyl-CoA <=> Acetyl phosphate. Acetyl-CoA + Orthophosphate <=> CoA + Acetyl phosphate (R00230, EC 2.3.1.8). Catalysed by phosphate acetyltransferase: pta (A6J80_00995), pta (A6J80_14020), A6J80_14135, A6J80_14225, A6J80_21285.
(2) Acetyl phosphate <=> Acetate. ATP + Acetate <=> ADP + Acetyl phosphate (R00315, EC 2.7.2.1). Catalysed by acetate kinase: A6J80_21290.

CAM (Crassulacean acid metabolism), dark (module M00168, complete in this genome):
(1) Phosphoenolpyruvate + CO2 <=> Oxaloacetate. Orthophosphate + Oxaloacetate <=> H2O + Phosphoenolpyruvate + CO2 (R00345, EC 4.1.1.31). Catalysed by phosphoenolpyruvate carboxylase: A6J80_23770.
(2) Oxaloacetate <=> (S)-Malate. (S)-Malate + NAD+ <=> Oxaloacetate + NADH + H+ (R00342, EC 1.1.1.37). Catalysed by malate dehydrogenase: mdh (A6J80_13285).

CAM (Crassulacean acid metabolism), light (module M00169, complete in this genome):
(1) (S)-Malate <=> Pyruvate + CO2. (S)-Malate + NADP+ <=> Pyruvate + CO2 + NADPH + H+ (R00216, EC 1.1.1.40). Catalysed by malate dehydrogenase (oxaloacetate-decarboxylating)(NADP+): A6J80_07590, A6J80_15575.
(2) Pyruvate <=> Phosphoenolpyruvate. ATP + Pyruvate + Orthophosphate <=> AMP + Phosphoenolpyruvate + Diphosphate (R00206, EC 2.7.9.1). Catalysed by pyruvate, orthophosphate dikinase: A6J80_13175.

3-Hydroxypropionate bi-cycle (module M00376, partly present):
(1) Acetyl-CoA <=> Malonyl-CoA. ATP + Acetyl-CoA + HCO3- <=> ADP + Orthophosphate + Malonyl-CoA (R00742, EC 6.4.1.2). Catalysed by acetyl-CoA carboxylase, biotin carboxylase subunit: accC (A6J80_19175); acetyl-CoA carboxylase carboxyl transferase subunit alpha: A6J80_11990; acetyl-CoA carboxylase carboxyl transferase subunit beta: A6J80_13620; acetyl-CoA carboxylase biotin carboxyl carrier protein: accB (A6J80_19170).
(2) Malonyl-CoA <=> 3-Oxopropanoate. Reaction R00740. No gene is listed for this step.
(3) 3-Oxopropanoate <=> 3-Hydroxypropanoate. Reaction R09289. No gene is listed for this step.
(4) 3-Hydroxypropanoate <=> 3-Hydroxypropionyl-CoA. Reaction R09286. No gene is listed for this step.
(5) 3-Hydroxypropionyl-CoA <=> Propenoyl-CoA. 3-Hydroxypropionyl-CoA <=> Propenoyl-CoA + H2O (R03045, EC 4.2.1.17). Catalysed by 3-hydroxyacyl-CoA dehydrogenase / enoyl-CoA hydratase / 3-hydroxybutyryl-CoA epimerase: A6J80_04900.
(6) Propenoyl-CoA <=> Propanoyl-CoA. Reaction R00919. No gene is listed for this step.
(7) Propanoyl-CoA <=> (S)-Methylmalonyl-CoA. Reaction R01859 (A6J80_17705, A6J80_17730), as in step 12 of module M00373.
(8) (S)-Methylmalonyl-CoA <=> (R)-Methylmalonyl-CoA. Reaction R02765 (mce), as in step 13 of module M00373.
(9) (R)-Methylmalonyl-CoA <=> Succinyl-CoA. Reaction R00833 (A6J80_17685), as in step 14 of module M00373.
(10) Succinyl-CoA <=> Succinate. Reaction R00406. No gene is listed for this step.
(11) Succinate <=> Fumarate. Quinone + Succinate <=> Hydroquinone + Fumarate (R02164, EC 1.3.5.1). Catalysed by succinate dehydrogenase flavoprotein subunit: A6J80_13330; succinate dehydrogenase iron-sulfur subunit: A6J80_13345; succinate dehydrogenase cytochrome b subunit: sdhC (A6J80_13320); succinate dehydrogenase membrane anchor subunit: A6J80_13325.
(12) Fumarate <=> (S)-Malate. (S)-Malate <=> Fumarate + H2O (R01082, EC 4.2.1.2). Catalysed by fumarate hydratase, class II: fumC (A6J80_06440).
(13) (S)-Malate <=> L-Malyl-CoA. Reaction R00406. No gene is listed for this step.
(14) L-Malyl-CoA <=> Acetyl-CoA + Glyoxylate. Reaction R00473 (A6J80_07835), as in step 10 of module M00373.
(15) From the product of step 6: Propanoyl-CoA <=> L-erythro-3-Methylmalyl-CoA. Reaction R00934 (A6J80_07835), as in step 9 of module M00373.
(16) L-erythro-3-Methylmalyl-CoA <=> 2-Methylfumaryl-CoA. Reaction R05076 (A6J80_13315), as in step 8 of module M00373.
(17) 2-Methylfumaryl-CoA <=> 3-Methylfumaryl-CoA. Reaction R09283. No gene is listed for this step.
(18) 3-Methylfumaryl-CoA <=> (3S)-Citramalyl-CoA. 3-Methylfumaryl-CoA + H2O <=> (3S)-Citramalyl-CoA (R09282, EC 4.2.1.153). Catalysed by 3-methylfumaryl-CoA hydratase: A6J80_20575.
(19) (3S)-Citramalyl-CoA <=> Acetyl-CoA + Pyruvate (R00237, EC 4.1.3.25). Catalysed by malyl-CoA/(S)-citramalyl-CoA lyase: A6J80_07835.

Pentose phosphate pathway (Pentose phosphate cycle) (module M00004, partly present):
(1) beta-D-Glucose 6-phosphate <=> D-Glucono-1,5-lactone 6-phosphate. Reaction R02736 (zwf), as in step 1 of module M00008. Alternatively: beta-D-Glucose 6-phosphate + NAD+ <=> D-Glucono-1,5-lactone 6-phosphate + NADH + H+ (R10907, EC 1.1.1.363). Catalysed by glucose-6-phosphate 1-dehydrogenase: zwf.
(2) D-Glucono-1,5-lactone 6-phosphate <=> 6-Phospho-D-gluconate. Reaction R02035 (pgl), as in step 2 of module M00008.
(3) 6-Phospho-D-gluconate <=> D-Ribulose 5-phosphate. Reaction R01528 or R10221. No gene is listed for this step.
(4) D-Ribulose 5-phosphate <=> D-Xylulose 5-phosphate. Reaction R01529 (A6J80_11705), as in step 13 of module M00165.
(5) From the product of step 3: D-Ribulose 5-phosphate <=> D-Ribose 5-phosphate. Reaction R01056 (A6J80_02620), as in step 12 of module M00165.
(6) D-Ribose 5-phosphate + D-Xylulose 5-phosphate <=> Sedoheptulose 7-phosphate + D-Glyceraldehyde 3-phosphate. Reaction R01641 (tkt), as in step 11 of module M00165.
(7) Sedoheptulose 7-phosphate + D-Glyceraldehyde 3-phosphate <=> D-Erythrose 4-phosphate + D-Fructose 6-phosphate. Reaction R08575 (fsa), as in step 9 of module M00165.
(8) D-Erythrose 4-phosphate + D-Xylulose 5-phosphate <=> D-Fructose 6-phosphate + D-Glyceraldehyde 3-phosphate. Reaction R01067 (tkt), as in step 7 of module M00165.
(9) D-Fructose 6-phosphate <=> alpha-D-Glucose 6-phosphate. alpha-D-Glucose 6-phosphate <=> D-Fructose 6-phosphate (R13199, EC 5.3.1.9). Catalysed by glucose-6-phosphate isomerase: A6J80_12910.
(10) alpha-D-Glucose 6-phosphate <=> beta-D-Glucose 6-phosphate (R02739, EC 5.3.1.9). Catalysed by glucose-6-phosphate isomerase: A6J80_12910.

Reductive citrate cycle (Arnon-Buchanan cycle) (module M00173, partly present):
(1) Acetyl-CoA <=> Pyruvate. Reaction R01196 or R10866. No gene is listed for this step.
(2) Pyruvate <=> Phosphoenolpyruvate. Reaction R00206 (A6J80_13175), as in step 2 of module M00169.
(3) Phosphoenolpyruvate <=> Oxaloacetate. Reaction R00345 (A6J80_23770), as in step 1 of module M00168.
* Alternative to steps 2-3: Pyruvate <=> Oxaloacetate. ATP + Pyruvate + HCO3- <=> ADP + Orthophosphate + Oxaloacetate (R00344, EC 6.4.1.1). Catalysed by pyruvate carboxylase: A6J80_05205.
(4) Oxaloacetate <=> (S)-Malate. Reaction R00342 (mdh), as in step 2 of module M00168.
(5) (S)-Malate <=> Fumarate. Reaction R01082 (fumC), as in step 12 of module M00376.
(6) Fumarate <=> Succinate. Reaction R02164 (A6J80_13330, A6J80_13345, sdhC, A6J80_13325), as in step 11 of module M00376.
(7) Succinate <=> Succinyl-CoA. ATP + Succinate + CoA <=> ADP + Orthophosphate + Succinyl-CoA (R00405, EC 6.2.1.5). Catalysed by succinyl-CoA synthetase alpha subunit: A6J80_13270; succinyl-CoA synthetase beta subunit: A6J80_13280.
(8) Succinyl-CoA <=> 2-Oxoglutarate. Reaction R01197. No gene is listed for this step.
(9) 2-Oxoglutarate <=> Isocitrate. Isocitrate + NADP+ <=> 2-Oxoglutarate + CO2 + NADPH + H+ (R00267, EC 1.1.1.42). Catalysed by isocitrate dehydrogenase: A6J80_13710.
(10) Isocitrate <=> cis-Aconitate. Isocitrate <=> cis-Aconitate + H2O (R01900, EC 4.2.1.3). Catalysed by aconitate hydratase: acnA (A6J80_14350).
(11) cis-Aconitate <=> Citrate. Citrate <=> cis-Aconitate + H2O (R01325, EC 4.2.1.3). Catalysed by aconitate hydratase: acnA.
(12) Citrate <=> (3S)-Citryl-CoA. Reaction R01322. No gene is listed for this step.
(13) (3S)-Citryl-CoA <=> Oxaloacetate + Acetyl-CoA. Reaction R00354. No gene is listed for this step.

Formaldehyde assimilation, serine pathway (module M00346, partly present):
(1) Glycine <=> L-Serine. 5,10-Methylenetetrahydrofolate + Glycine + H2O <=> Tetrahydrofolate + L-Serine (R00945, EC 2.1.2.1). Catalysed by glycine hydroxymethyltransferase: glyA (A6J80_15705).
(2) L-Serine <=> Hydroxypyruvate. L-Serine + Glyoxylate <=> Hydroxypyruvate + Glycine (R00588, EC 2.6.1.45). Catalysed by alanine-glyoxylate transaminase / serine-glyoxylate transaminase / serine-pyruvate transaminase: A6J80_06650, A6J80_18870.
(3) Hydroxypyruvate <=> D-Glycerate. D-Glycerate + NAD+ <=> Hydroxypyruvate + NADH + H+ (R01388, EC 1.1.1.26, 1.1.1.81). Catalysed by glyoxylate reductase: A6J80_15060; glyoxylate/hydroxypyruvate reductase: A6J80_03805.
(4) D-Glycerate <=> 2-Phospho-D-glycerate. D-Glycerate + ATP <=> 2-Phospho-D-glycerate + ADP (R08572, EC 2.7.1.165). Catalysed by glycerate 2-kinase: A6J80_19645; glycerate 2-kinase: A6J80_08125, A6J80_21485.
(5) 2-Phospho-D-glycerate <=> Phosphoenolpyruvate. 2-Phospho-D-glycerate <=> Phosphoenolpyruvate + H2O (R00658, EC 4.2.1.11). Catalysed by enolase 1/2/3: A6J80_18105.
(6) Phosphoenolpyruvate <=> Oxaloacetate. Reaction R00345 (A6J80_23770), as in step 1 of module M00168.
(7) Oxaloacetate <=> (S)-Malate. Reaction R00342 (mdh), as in step 2 of module M00168.
(8) (S)-Malate <=> L-Malyl-CoA. Reaction R01256. No gene is listed for this step.
(9) L-Malyl-CoA <=> Glyoxylate. Reaction R00473 (A6J80_07835), as in step 10 of module M00373.
(10) Glyoxylate <=> Glycine. Reaction R00588 (A6J80_06650, A6J80_18870), as in step 2 of module M00346.

Galacturonate degradation, bacteria, galacturonate => pyruvate + glyceraldehyde-3P (module M00631, partly present):
(1) D-Galacturonate <=> D-Tagaturonate (R01983, EC 5.3.1.12). Catalysed by glucuronate isomerase: A6J80_01905.
(2) D-Tagaturonate <=> D-Altronate. D-Altronate + NAD+ <=> D-Tagaturonate + NADH + H+ (R02555, EC 1.1.1.58). Catalysed by tagaturonate reductase: A6J80_15905.
(3) D-Altronate <=> 2-Dehydro-3-deoxy-D-gluconate. Reaction R01540. No gene is listed for this step.
(4) 2-Dehydro-3-deoxy-D-gluconate <=> 2-Dehydro-3-deoxy-6-phospho-D-gluconate. ATP + 2-Dehydro-3-deoxy-D-gluconate <=> ADP + 2-Dehydro-3-deoxy-6-phospho-D-gluconate (R01541, EC 2.7.1.45). Catalysed by 2-dehydro-3-deoxygluconokinase: A6J80_10050.
(5) 2-Dehydro-3-deoxy-6-phospho-D-gluconate <=> Pyruvate + D-Glyceraldehyde 3-phosphate. Reaction R05605 (A6J80_03750), as in step 4 of module M00008.

Denitrification, nitrate => nitrogen (module M00529, partly present):
(1) Nitrate <=> Nitrite. Reaction R00798 (A6J80_19830, narH, A6J80_00870, narI), as in step 1 of module M00531.
(2) Nitrite <=> Nitric oxide. Reaction R00783 or R00785. No gene is listed for this step.
(3) Nitric oxide <=> Nitrous oxide. 2 Nitric oxide + 2 Ferrocytochrome c + 2 H+ <=> Nitrous oxide + 2 Ferricytochrome c + H2O (R00294, EC 1.7.2.5). Catalysed by nitric oxide reductase subunit C: A6J80_19905; nitric oxide reductase subunit B: A6J80_19910.
(4) Nitrous oxide <=> Nitrogen. Nitrogen + 2 Ferricytochrome c + H2O <=> Nitrous oxide + 2 Ferrocytochrome c + 2 H+ (R02804, EC 1.7.2.4). Catalysed by nitrous-oxide reductase: nosZ (A6J80_19890), nosZ (A6J80_22845).

Catechol ortho-cleavage, catechol => 3-oxoadipate (module M00568, partly present):
(1) Catechol <=> cis,cis-Muconate. Catechol + Oxygen <=> cis,cis-Muconate (R00817, EC 1.13.11.1). Catalysed by catechol 1,2-dioxygenase: A6J80_20325.
(2) cis,cis-Muconate <=> (S)-5-Oxo-2,5-dihydrofuran-2-acetate (R06989, EC 5.5.1.1). Catalysed by muconate cycloisomerase: A6J80_20320.
(3) (S)-5-Oxo-2,5-dihydrofuran-2-acetate <=> 2-Oxo-2,3-dihydrofuran-5-acetate. Reaction R06990. No gene is listed for this step.
(4) 2-Oxo-2,3-dihydrofuran-5-acetate <=> 3-Oxoadipate. 2-Oxo-2,3-dihydrofuran-5-acetate + H2O <=> 3-Oxoadipate (R02991, EC 3.1.1.24). Catalysed by 3-oxoadipate enol-lactonase: pcaD (A6J80_00535).

Further reactions:
* Crotonoyl-CoA <=> (S)-3-Hydroxybutanoyl-CoA. (S)-3-Hydroxybutanoyl-CoA <=> Crotonoyl-CoA + H2O (R03026, EC 4.2.1.17). Catalysed by 3-hydroxyacyl-CoA dehydrogenase / enoyl-CoA hydratase / 3-hydroxybutyryl-CoA epimerase: A6J80_04900.
* (S)-3-Hydroxybutanoyl-CoA <=> Acetoacetyl-CoA. (S)-3-Hydroxybutanoyl-CoA + NAD+ <=> Acetoacetyl-CoA + NADH + H+ (R01975, EC 1.1.1.35). Catalysed by 3-hydroxyacyl-CoA dehydrogenase / enoyl-CoA hydratase / 3-hydroxybutyryl-CoA epimerase: A6J80_04900.
* Catechol <=> 2-Hydroxymuconate semialdehyde. Catechol + Oxygen <=> 2-Hydroxymuconate semialdehyde (R00816, EC 1.13.11.2). Catalysed by catechol 2,3-dioxygenase: A6J80_08695.
* 4-Methylcatechol <=> 2-Hydroxy-5-methyl-cis,cis-muconic semialdehyde. 4-Methylcatechol + Oxygen <=> 2-Hydroxy-5-methyl-cis,cis-muconic semialdehyde (R05295, EC 1.13.11.2). Catalysed by catechol 2,3-dioxygenase: A6J80_08695.
* Oxaloacetate + Acetyl-CoA <=> Citrate. Citrate + CoA <=> Acetyl-CoA + H2O + Oxaloacetate (R00351, EC 2.3.3.1). Catalysed by citrate synthase: gltA (A6J80_04310).
* Isocitrate <=> Oxalosuccinate. Isocitrate + NADP+ <=> Oxalosuccinate + NADPH + H+ (R01899, EC 1.1.1.42). Catalysed by isocitrate dehydrogenase: A6J80_13710.
* Oxalosuccinate <=> 2-Oxoglutarate. Oxalosuccinate <=> 2-Oxoglutarate + CO2 (R00268, EC 1.1.1.42). Catalysed by isocitrate dehydrogenase: A6J80_13710.
* 2-Oxoglutarate <=> L-Glutamate. L-Glutamate + NADP+ + H2O <=> 2-Oxoglutarate + Ammonia + NADPH + H+ (R00248, EC 1.4.1.13, 1.4.1.4). Catalysed by glutamate dehydrogenase (NADP+): A6J80_00030; glutamate synthase (NADPH) large chain: A6J80_06600; glutamate synthase (NADPH) small chain: A6J80_06590.
* 5-Oxopentanoate <=> Glutarate. 5-Oxopentanoate + NAD+ + H2O <=> Glutarate + NADH + H+ (R02401, EC 1.2.1.20). Catalysed by succinate-semialdehyde dehydrogenase / glutarate-semialdehyde dehydrogenase: A6J80_02050, A6J80_12425, A6J80_12585, A6J80_21470.
* Glutaryl-CoA <=> Crotonoyl-CoA. Glutaryl-CoA + Electron-transferring flavoprotein <=> Crotonoyl-CoA + Reduced electron-transferring flavoprotein + CO2 (R02488, EC 1.3.8.6). Catalysed by glutaryl-CoA dehydrogenase: A6J80_01935.
* D-Lysine <=> 6-Amino-2-oxohexanoate (R13034). Catalysed by D-lysine oxidase: A6J80_21820.
* trans-Cinnamate <=> cis-3-(3-Carboxyethenyl)-3,5-cyclohexadiene-1,2-diol. trans-Cinnamate + Oxygen + NADH + H+ <=> cis-3-(3-Carboxyethenyl)-3,5-cyclohexadiene-1,2-diol + NAD+ (R06783, EC 1.14.12.19). Catalysed by 3-phenylpropionate/trans-cinnamate dioxygenase ferredoxin reductase component: A6J80_11910, A6J80_22155; 3-phenylpropionate/trans-cinnamate dioxygenase ferredoxin component: A6J80_22165.
* p-Tolualdehyde <=> Toluate. p-Tolualdehyde + NADP+ + H2O <=> Toluate + NADPH + H+ (R05289, EC 1.2.1.28). Catalysed by benzaldehyde dehydrogenase (NAD): A6J80_19605.
* 2-Methylbenzaldehyde <=> o-Toluate. 2-Methylbenzaldehyde + NADP+ + H2O <=> o-Toluate + NADPH + H+ (R05663, EC 1.2.1.28). Catalysed by benzaldehyde dehydrogenase (NAD): A6J80_19605.
* 3-Methylbenzaldehyde <=> m-Methylbenzoate. 3-Methylbenzaldehyde + NADP+ + H2O <=> m-Methylbenzoate + NADPH + H+ (R05664, EC 1.2.1.28). Catalysed by benzaldehyde dehydrogenase (NAD): A6J80_19605.
* 2-(1,2-Epoxy-1,2-dihydrophenyl)acetyl-CoA <=> 2-Oxepin-2(3H)-ylideneacetyl-CoA (R09837, EC 5.3.3.18). Catalysed by 2-(1,2-epoxy-1,2-dihydrophenyl)acetyl-CoA isomerase: A6J80_17815.
* 3-Oxo-5,6-dehydrosuberyl-CoA <=> 5-Carboxy-2-pentenoyl-CoA. 3-Oxo-5,6-dehydrosuberyl-CoA + CoA <=> 5-Carboxy-2-pentenoyl-CoA + Acetyl-CoA (R09839, EC 2.3.1.223). Catalysed by 2-(1,2-epoxy-1,2-dihydrophenyl)acetyl-CoA isomerase: A6J80_17815.
* 5-Carboxy-2-pentenoyl-CoA <=> (3S)-3-Hydroxyadipyl-CoA. 5-Carboxy-2-pentenoyl-CoA + H2O <=> (3S)-3-Hydroxyadipyl-CoA (R06942, EC 4.2.1.17). Catalysed by 3-hydroxyacyl-CoA dehydrogenase / enoyl-CoA hydratase / 3-hydroxybutyryl-CoA epimerase: A6J80_04900.
* (3S)-3-Hydroxyadipyl-CoA <=> 3-Oxoadipyl-CoA. (3S)-3-Hydroxyadipyl-CoA + NAD+ <=> 3-Oxoadipyl-CoA + NADH + H+ (R06941, EC 1.1.1.157, 1.1.1.35). Catalysed by 3-hydroxybutyryl-CoA dehydrogenase: A6J80_11790; 3-hydroxyacyl-CoA dehydrogenase / enoyl-CoA hydratase / 3-hydroxybutyryl-CoA epimerase: A6J80_04900.
* 3-Oxoadipyl-CoA <=> Succinyl-CoA. Succinyl-CoA + Acetyl-CoA <=> CoA + 3-Oxoadipyl-CoA (R00829, EC 2.3.1.174). Catalysed by 3-oxoadipyl-CoA thiolase: pcaF (A6J80_02210).
* Acetate <=> Acetyl-CoA. ATP + Acetate + CoA <=> AMP + Diphosphate + Acetyl-CoA (R00235, EC 6.2.1.1). Catalysed by acetyl-CoA synthetase: A6J80_00700, acs (A6J80_02135), acs (A6J80_20100).
* Formate + Tetrahydrofolate <=> 10-Formyltetrahydrofolate. Tetrahydrofolate + Formate + ATP <=> ADP + Orthophosphate + 10-Formyltetrahydrofolate (R00943, EC 6.3.4.3). Catalysed by formate--tetrahydrofolate ligase: A6J80_20130.
* 10-Formyltetrahydrofolate <=> 5,10-Methenyltetrahydrofolate. 5,10-Methenyltetrahydrofolate + H2O <=> 10-Formyltetrahydrofolate + H+ (R01655, EC 3.5.4.9). Catalysed by methylenetetrahydrofolate dehydrogenase (NADP+) / methenyltetrahydrofolate cyclohydrolase: A6J80_01635, A6J80_11455.
* 5,10-Methenyltetrahydrofolate <=> 5,10-Methylenetetrahydrofolate. 5,10-Methylenetetrahydrofolate + NADP+ <=> 5,10-Methenyltetrahydrofolate + NADPH (R01220, EC 1.5.1.5). Catalysed by methylenetetrahydrofolate dehydrogenase (NADP+) / methenyltetrahydrofolate cyclohydrolase: A6J80_01635, A6J80_11455.
* 5,10-Methylenetetrahydrofolate <=> 5-Methyltetrahydrofolate. 5-Methyltetrahydrofolate + NAD+ <=> 5,10-Methylenetetrahydrofolate + NADH + H+ (R07168, EC 1.5.1.54). Catalysed by methylenetetrahydrofolate reductase (NADH): metF (A6J80_11885).
* Naphthalene <=> cis-1,2-Dihydronaphthalene-1,2-diol. Naphthalene + Oxygen + NADH + H+ <=> cis-1,2-Dihydronaphthalene-1,2-diol + NAD+ (R02968, EC 1.14.12.12). Catalysed by naphthalene 1,2-dioxygenase ferredoxin reductase component: A6J80_03590.
* (2R)-3-Sulfolactate <=> 3-Sulfopyruvate. (2R)-3-Sulfolactate + NAD+ <=> 3-Sulfopyruvate + NADH + H+ (R07136, EC 1.1.1.37). Catalysed by malate dehydrogenase: mdh.
* L-Aspartate <=> 4-Phospho-L-aspartate. ATP + L-Aspartate <=> ADP + 4-Phospho-L-aspartate (R00480, EC 2.7.2.4). Catalysed by aspartate kinase: A6J80_15395.
* 4-Phospho-L-aspartate <=> L-Aspartate 4-semialdehyde. L-Aspartate 4-semialdehyde + Orthophosphate + NADP+ <=> 4-Phospho-L-aspartate + NADPH + H+ (R02291, EC 1.2.1.11). Catalysed by aspartate-semialdehyde dehydrogenase: A6J80_09410.
* L-Ribulose 5-phosphate <=> D-Xylulose 5-phosphate (R05850, EC 5.1.3.4). Catalysed by L-ribulose-5-phosphate 4-epimerase: araD (A6J80_02010).
* 1,7-Dimethylxanthine <=> 7-Methylxanthine. 1,7-Dimethylxanthine + NADH + H+ + Oxygen <=> 7-Methylxanthine + NAD+ + Formaldehyde + H2O (R07957, EC 1.14.13.178). Catalysed by methylxanthine N1-demethylase: A6J80_10900.
* 1,7-Dimethylxanthine <=> 7-Methylxanthine. 1,7-Dimethylxanthine + NADPH + H+ + Oxygen <=> 7-Methylxanthine + NADP+ + Formaldehyde + H2O (R07958, EC 1.14.13.178). Catalysed by methylxanthine N1-demethylase: A6J80_10900.
* Caffeine <=> Theobromine. Caffeine + NADH + H+ + Oxygen <=> Theobromine + NAD+ + Formaldehyde + H2O (R07955, EC 1.14.13.178). Catalysed by methylxanthine N1-demethylase: A6J80_10900.
* Caffeine <=> Theobromine. Caffeine + NADPH + H+ + Oxygen <=> Theobromine + NADP+ + Formaldehyde + H2O (R07956, EC 1.14.13.178). Catalysed by methylxanthine N1-demethylase: A6J80_10900.
* 3-Oxopropanoate <=> Acetyl-CoA. 3-Oxopropanoate + CoA + NAD+ <=> Acetyl-CoA + CO2 + NADH + H+ (R00705, EC 1.2.1.18, 1.2.1.27). Catalysed by malonate-semialdehyde dehydrogenase (acetylating) / methylmalonate-semialdehyde dehydrogenase: mmsA (A6J80_04535).
* 3-Oxopropanoate <=> Acetyl-CoA. 3-Oxopropanoate + CoA + NADP+ <=> Acetyl-CoA + CO2 + NADPH + H+ (R00706, EC 1.2.1.18). Catalysed by malonate-semialdehyde dehydrogenase (acetylating) / methylmalonate-semialdehyde dehydrogenase: mmsA.
* Oxaloacetate <=> Phosphoenolpyruvate. ATP + Oxaloacetate <=> ADP + Phosphoenolpyruvate + CO2 (R00341, EC 4.1.1.49). Catalysed by phosphoenolpyruvate carboxykinase (ATP): A6J80_04805.
* Sulfate <=> Adenylyl sulfate. ATP + Sulfate <=> Diphosphate + Adenylyl sulfate (R00529, EC 2.7.7.4). Catalysed by sulfate adenylyltransferase: A6J80_15670.
* 3'-Phosphoadenylyl sulfate <=> Sulfite. Thioredoxin + 3'-Phosphoadenylyl sulfate <=> Thioredoxin disulfide + Sulfite + Adenosine 3',5'-bisphosphate (R02021, EC 1.8.4.8). Catalysed by phosphoadenosine phosphosulfate reductase: A6J80_06850.
* Sulfite <=> Hydrogen sulfide. Hydrogen sulfide + 3 NADP+ + 3 H2O <=> Sulfite + 3 NADPH + 3 H+ (R00858, EC 1.8.1.2). Catalysed by sulfite reductase (NADPH) hemoprotein beta-component: A6J80_06855.
* 3-(Methylthio)propanoyl-CoA <=> 3-(Methylthio)acryloyl-CoA. 3-(Methylthio)propanoyl-CoA + Acceptor <=> 3-(Methylthio)acryloyl-CoA + Reduced acceptor (R11130, EC 1.3.99.41). Catalysed by 3-(methylsulfanyl)propanoyl-CoA dehydrogenase: A6J80_04880, A6J80_08155.
* Benzaldehyde <=> Benzoate. Benzaldehyde + NAD+ + H2O <=> Benzoate + NADH + H+ (R01419, EC 1.2.1.28). Catalysed by benzaldehyde dehydrogenase (NAD): A6J80_19605.
* Nitrate <=> Nitrite. Nitrate + Hydroquinone <=> Nitrite + Quinone + H2O (R09497, EC 1.7.5.1). Catalysed by nitrate reductase / nitrite oxidoreductase, alpha subunit: A6J80_19830; nitrate reductase / nitrite oxidoreductase, beta subunit: narH; nitrate reductase gamma subunit: narI.
* Methanol <=> Formaldehyde. Methanol + 2 Ferricytochrome cL <=> Formaldehyde + 2 Ferrocytochrome cL + 2 H+ (R01146, EC 1.1.2.10, 1.1.2.7). Catalysed by methanol dehydrogenase (cytochrome c) subunit 1: A6J80_13920; methanol dehydrogenase (cytochrome c) subunit 2: A6J80_13905; lanthanide-dependent methanol dehydrogenase: A6J80_08640.
* Salicylate <=> 2,5-Dihydroxybenzoate. Salicylate + NADH + Oxygen + H+ <=> 2,5-Dihydroxybenzoate + NAD+ + H2O (R07709, EC 1.14.13.172). Catalysed by naphthalene 1,2-dioxygenase ferredoxin reductase component: A6J80_03590.
* Salicylate <=> 2,5-Dihydroxybenzoate. Salicylate + NADPH + Oxygen + H+ <=> 2,5-Dihydroxybenzoate + NADP+ + H2O (R07710, EC 1.14.13.172). Catalysed by naphthalene 1,2-dioxygenase ferredoxin reductase component: A6J80_03590.
* (Z)-But-2-ene-1,2,3-tricarboxylate <=> (2S,3R)-3-Hydroxybutane-1,2,3-tricarboxylate. (2S,3R)-3-Hydroxybutane-1,2,3-tricarboxylate <=> (Z)-But-2-ene-1,2,3-tricarboxylate + H2O (R04425, EC 4.2.1.99). Catalysed by aconitate hydratase A / 2-methylisocitrate dehydratase: acnA.
* Acetaldehyde <=> Acetate. Acetaldehyde + NAD+ + H2O <=> Acetate + NADH + H+ (R00710, EC 1.2.1.3). Catalysed by aldehyde dehydrogenase (NAD+): A6J80_10045, A6J80_12780.
* Acetaldehyde <=> Acetate. Acetaldehyde + NADP+ + H2O <=> Acetate + NADPH + H+ (R00711, EC 1.2.1.-). Catalysed by aldehyde dehydrogenase: A6J80_08910.
* Glycolate <=> Glyoxylate. Glycolate + NADP+ <=> Glyoxylate + NADPH + H+ (R00465, EC 1.1.1.79). Catalysed by glyoxylate/hydroxypyruvate reductase: A6J80_03805.
* Glycolate <=> Glyoxylate. Glycolate + Oxygen <=> Glyoxylate + Hydrogen peroxide (R00475, EC 1.1.3.15). Catalysed by glycolate dehydrogenase FAD-linked subunit: A6J80_18365; glycolate dehydrogenase FAD-binding subunit: A6J80_18370; glycolate dehydrogenase iron-sulfur subunit: A6J80_18375.
* Glycolate <=> Glyoxylate. Glycolate + Acceptor <=> Glyoxylate + Reduced acceptor (R00476, EC 1.1.99.14). Catalysed by glycolate dehydrogenase FAD-linked subunit: A6J80_18365; glycolate dehydrogenase FAD-binding subunit: A6J80_18370; glycolate dehydrogenase iron-sulfur subunit: A6J80_18375.
* Glycolate <=> Glyoxylate. Glycolate + NAD+ <=> Glyoxylate + NADH + H+ (R00717, EC 1.1.1.26). Catalysed by glyoxylate reductase: A6J80_15060.
* Succinate <=> Succinyl-CoA. Succinyl-CoA + Acetate <=> Acetyl-CoA + Succinate (R10343, EC 2.8.3.18). Catalysed by succinyl-CoA:acetate CoA-transferase: A6J80_14780.
* (S)-Malate <=> Glyoxylate. (S)-Malate + CoA <=> Acetyl-CoA + H2O + Glyoxylate (R00472, EC 2.3.3.9). Catalysed by malate synthase: A6J80_18150.
* Pyruvate <=> Phosphoenolpyruvate. ATP + Pyruvate <=> ADP + Phosphoenolpyruvate (R00200, EC 2.7.1.40). Catalysed by pyruvate kinase: pyk (A6J80_12335).
* Pyruvate <=> Acetyl-CoA. Pyruvate + CoA + NAD+ <=> Acetyl-CoA + CO2 + NADH + H+ (R00209, EC 1.2.1.104). Catalysed by pyruvate dehydrogenase E1 component subunit alpha: pdhA (A6J80_12755); pyruvate dehydrogenase E1 component subunit beta: A6J80_12750; dihydrolipoyl dehydrogenase: lpdA (A6J80_13240), lpdA (A6J80_14910); pyruvate dehydrogenase E2 component (dihydrolipoyllysine-residue acetyltransferase): A6J80_12745.
* Pyruvate + Succinate semialdehyde <=> 2,4-Dihydroxyhept-2-enedioate. Succinate semialdehyde + Pyruvate <=> 2,4-Dihydroxyhept-2-enedioate (R01647, EC 4.1.2.52). Catalysed by 4-hydroxy-2-oxoheptanedioate aldolase: A6J80_19515, A6J80_20435.
* Succinate semialdehyde <=> Succinate. Succinate semialdehyde + NAD+ + H2O <=> Succinate + NADH + H+ (R00713, EC 1.2.1.16). Catalysed by succinate-semialdehyde dehydrogenase / glutarate-semialdehyde dehydrogenase: A6J80_02050, A6J80_12425, A6J80_12585, A6J80_21470.
